Homologous recombination - Psychrobacter sp. AntiMn-1
KEGG pathway psya03440
Organism: Psychrobacter sp. AntiMn-1 (Prokaryotes > Bacteria > other Gammaproteobacteria > Psychrobacter)
Genes are placed on KEGG's reference pathway by orthology. The organism may not use every step.
Class: Genetic Information Processing > Replication and repair

[Genes]
AOT82_882: single-stranded-DNA-specific exonuclease [K07462; EC 3.1.-.-]
AOT82_1241: single-stranded DNA-binding protein [K03111]
AOT82_1820: DNA replication and repair protein RecF [K03629]
AOT82_1375: DNA repair protein [K03584]
AOT82_820: recombination protein RecR [K06187]
AOT82_2375: RecA protein [K03553]
AOT82_1325: DNA polymerase I [K02335; EC 2.7.7.7]
AOT82_915: Holliday junction DNA helicase [K03550]
AOT82_914: Holliday junction DNA helicase [K03551; EC 5.6.2.4]
AOT82_928: crossover junction endodeoxyribonuclease [K01159; EC 3.1.21.10]
AOT82_1909: ATP-dependent DNA helicase [K03655; EC 5.6.2.4]
AOT82_1969: hypothetical protein [K03655; EC 5.6.2.4]
AOT82_386: exonuclease V subunit beta [K03582; EC 3.1.11.5]
AOT82_385: exonuclease V subunit [K03583; EC 3.1.11.5]
AOT82_387: exonuclease V alpha-subunit [K03581; EC 3.1.11.5]
AOT82_308: DNA polymerase III, alpha chain [K02337; EC 2.7.7.7]
AOT82_1821: DNA polymerase III subunit beta [K02338; EC 2.7.7.7]
AOT82_460: DNA polymerase III subunits gamma and tau [K02343; EC 2.7.7.7]
AOT82_2551: DNA polymerase III subunit delta [K02340; EC 2.7.7.7]
AOT82_130: DNA polymerase III subunit delta' [K02341; EC 2.7.7.7]
AOT82_1301: exonuclease, DNA polymerase III, epsilon subunit family domain protein [K02342; EC 2.7.7.7]
AOT82_742: DNA polymerase III subunit epsilon [K14159; EC 3.1.26.4, 2.7.7.7]
AOT82_1762: hypothetical protein [K02339; EC 2.7.7.7]
AOT82_2382: primosome assembly protein PriA [K04066; EC 5.6.2.4]
